Cardiolipin Biosynthesis CL(16:1(9Z)/18:0/18:1(9Z)/18:2(9Z,12Z)) (SMP0209890)

Organism: Homo sapiens
Category: Metabolite Pathway / Metabolic

Description
Cardiolipin (CL) is an important component of the inner mitochondrial membrane where it constitutes about 20% of the total lipid composition. It is essential for the optimal function of numerous enzymes that are involved in mitochondrial energy metabolism (Wikipedia). Cardiolipin biosynthesis occurs mainly in the mitochondria, but there also exists an alternative synthesis route for CDP-diacylglycerol that takes place in the endoplasmic reticulum. This second route may supplement this pathway. All membrane-localized enzymes are coloured dark green in the image. First, dihydroxyacetone phosphate (or glycerone phosphate) from glycolysis is used by the cytosolic enzyme glycerol-3-phosphate dehydrogenase [NAD(+)] to synthesize sn-glycerol 3-phosphate. Second, the mitochondrial outer membrane enzyme glycerol-3-phosphate acyltransferase esterifies an acyl-group to the sn-1 position of sn-glycerol 3-phosphate to form 1-acyl-sn-glycerol 3-phosphate (lysophosphatidic acid or LPA). Third, the enzyme 1-acyl-sn-glycerol-3-phosphate acyltransferase converts LPA into phosphatidic acid (PA or 1,2-diacyl-sn-glycerol 3-phosphate) by esterifying an acyl-group to the sn-2 position of the glycerol backbone. PA is then transferred to the inner mitochondrial membrane to continue cardiolipin synthesis. Fourth, magnesium-dependent phosphatidate cytidylyltransferase catalyzes the conversion of PA into CDP-diacylglycerol. Fifth, CDP-diacylglycerol--glycerol-3-phosphate 3-phosphatidyltransferase synthesizes phosphatidylglycerophosphate (PGP). Sixth, phosphatidylglycerophosphatase and protein-tyrosine phosphatase dephosphorylates PGP to form phosphatidylglycerol (PG). Last, cardiolipin synthase catalyzes the synthesis of cardiolipin by transferring a phosphatidyl group from a second CDP-diacylglycerol to PG. It requires a divalent metal cation cofactor.

References
PMID 16678169, PMID 21173190, PMID 22409430, PMID 18238778, PMID 24549054, PMID 7772607, PMID 14702039, PMID 17974005